One subsystem of mitoMAP (conservative Mouse-GEM GPR patch) (james-os/Metabolic-pipeline), a genome-scale metabolic model of Mus musculus: 9 reactions and 29 genes.

- D-Glucose 6-phosphate <=> D-Fructose 6-phosphate in the cytosol. PGI alpha-D-Glucose 6-phosphate --> beta-D-Fructose 6-phosphate (EC 5.3.1.9), encoded by Gpi1 or ENSG00000105220.
- D-Fructose 1,6-bisphosphate <=> Glycerone phosphate + D-Glyceraldehyde 3-phosphate in the cytosol. FBA beta-D-Fructose 1,6-bisphosphate --> Glycerone phosphate + D-Glyceraldehyde 3-phosphate (EC 4.1.2.13), encoded by Aldoa or Aldoc or ENSG00000149925 or ENSG00000109107.
- Glycerone phosphate <=> D-Glyceraldehyde 3-phosphate in the cytosol. TPI D-Glyceraldehyde 3-phosphate --> Glycerone phosphate (EC 5.3.1.1), encoded by Tpi1 or ENSG00000111669.
- D-Glyceraldehyde 3-phosphate + NAD + Orthophosphate <=> 3-Phospho-D-glyceroyl phosphate + H + NADH in the cytosol. GAPD D-Glyceraldehyde 3-phosphate + Orthophosphate + NAD+ --> 3-Phospho-D-glyceroyl phosphate + NADH + H+ (EC 1.2.1.12, 1.2.1.59), encoded by Gapdh or ENSG00000111640.
- 3-Phospho-D-glycerate + ATP <=> 3-Phospho-D-glyceroyl phosphate + ADP in the cytosol. PGK ATP + 3-Phospho-D-glycerate --> ADP + 3-Phospho-D-glyceroyl phosphate (EC 2.7.2.3), encoded by Pgk1 or ENSG00000102144.
- 2-Phospho-D-glycerate <=> 3-Phospho-D-glycerate in the cytosol. PGM 2-Phospho-D-glycerate --> 3-Phospho-D-glycerate (EC 5.4.2.1, 5.4.2.11, 5.4.2.12), encoded by Pgam1 or Pgam2 or ENSG00000171314 or ENSG00000164708.
- 2-Phospho-D-glycerate <=> H2O + Phosphoenolpyruvate in the cytosol. ENO 2-Phospho-D-glycerate --> Phosphoenolpyruvate + H2O (EC 4.2.1.11), encoded by Eno1 or Eno2 or Eno3 or ENSG00000074800 or ENSG00000111674 or ENSG00000108515.
- ADP + H + Phosphoenolpyruvate => ATP + Pyruvate in the cytosol. PYK ADP + Phosphoenolpyruvate --> ATP + Pyruvate (EC 2.7.1.40), encoded by Pkm or ENSG00000067225.
- (S)-Lactate + NAD <=> H + NADH + Pyruvate in the cytosol. LDH L (S)-Lactate + NAD+ --> Pyruvate + NADH + H+ (EC 1.1.1.27), encoded by (Ldhb or Ldha or ENSG00000111716 or LDHA) or Ldhal6b.

Subsystem: Glycolysis/gluconeogenesis